# Triacylglycerol Degradation TG(22:0/20:1(13Z)/16:0) (SMP0014017, PW014881)

Organism: Arabidopsis thaliana
Category: Metabolite Pathway / Metabolic

## Description
In higher plants, the primary seed storage reserve is triacylglycerol rather than carbohydrates. Thus, triacylglycerol degradation is an important pathway from which plants obtain energy for growth. First, triacylglycerol lipase, an enzyme localized to the oil body (storage vacuole) membrane, catalyzes the conversion of a triglyceride into a 1,2-diglyceride. Second, the predicted enzyme diglyceride lipase (coloured orange in the image) is theorized to catalyze the conversion of a 1,2-diglyceride iinto a 2-acylglycerol. Third, a 2-acylglycerol is spontaneously converted into a 1-monoglyceride. Fourth, acylhydrolase catalyzes the conversion of a 1-monoglyceride into glycerol. Fifth, glycerol kinase catalyzes the conversion of glycerol into glycerol 3-phosphate. Sixth, glycerol-3-phosphate dehydrogenase (coloured dark green in the image), localized to the mitochondrial inner membrane, catalyzes the conversion of glycerol 3-phosphate into glycerone phosphate.

## Reactions and transport
1. TG(22:0/20:1(13Z)/16:0) + Water => DG(22:0/20:1(13Z)/0:0) + Palmitic acid + Hydrogen Ion; enzyme: triacylglycerol lipase (SDP1); EC 3.1.1.3
2. DG(22:0/20:1(13Z)/0:0) + Water => Hydrogen Ion + MG(0:0/20:1(13Z)/0:0) + Behenic acid; enzyme: diglyceride lipase (?); EC 3.1.1.34/3.1.1.79
3. MG(0:0/20:1(13Z)/0:0) => MG(20:1(13Z)/0:0/0:0); spontaneous
4. Water + MG(20:1(13Z)/0:0/0:0) => Glycerol + Paullinic acid + Hydrogen Ion; enzyme: acylhydrolase (DSEL); EC 3.1.1.23
5. Glycerol + Adenosine triphosphate <=> Adenosine diphosphate + Hydrogen Ion + Glycerol 3-phosphate; enzyme: glycerol kinase (NHO1); EC 2.7.1.30
6. Transport: Glycerol 3-phosphate [Cytosol] => Glycerol 3-phosphate [Mitochondrial Inner Membrane]; transporter: glycerol 3-phosphate transporter (?)
7. Glycerol 3-phosphate + an electron-transfer quinone => Glycerone phosphate + electron-transfer quinol; enzyme: glycerol-3-phosphate dehydrogenase (SDP6); EC 1.1.5.3

## Linked pathways
diacylglycerol and triacylglycerol biosynthesis via TG(22:0/20:1(13Z)/16:0)

## Proteins
glycerol kinase (NHO1, Q9M8L4); acylhydrolase (DSEL, O49523); glycerol 3-phosphate transporter (?, Z0Z000); glycerol-3-phosphate dehydrogenase (SDP6, Q9SS48); diglyceride lipase (?, Z0Z000); triacylglycerol lipase (SDP1, Q9LZA6)

## Metabolites
Adenosine diphosphate; Adenosine triphosphate; Behenic acid; DG(22:0/20:1(13Z)/0:0); Glycerol; Glycerol 3-phosphate; Glycerone phosphate; Hydrogen Ion; MG(0:0/20:1(13Z)/0:0); MG(20:1(13Z)/0:0/0:0); Palmitic acid; Paullinic acid; TG(22:0/20:1(13Z)/16:0); Water; an electron-transfer quinone; electron-transfer quinol

## References
PMID 22303259, PMID 21477884, PMID 14756771, PMID 12586344, PMID 11130712, PMID 27862469, PMID 11130713